SRR9274620.asm1 (Gibbons-Lab/2021_microbiome_course_data): Threonine and Lysine Metabolism
Organism: an organism or community that the file does not name
16 reactions and 19 genes.
The model file names no subsystems; reactions are grouped by the subsystem or pathway that their identifiers have in BiGG, VMH, KEGG or MetaCyc, so a group may be only a fragment of its pathway.

1. Aspartate kinase (ASPK), EC 2.7.2.4
   L-Aspartate + ATP ⇌ 4-Phospho-L-aspartate + ADP  (cytosol)
   Genes: k141_22_5 or k141_32_156
   Rhea 23776, 23777; KEGG R00480; MetaNetX MNXR96085

2. Aspartate-semialdehyde dehydrogenase (ASAD), EC 1.2.1.11
   L-Aspartate 4-semialdehyde + NADP+ + Phosphate ⇌ 4-Phospho-L-aspartate + H+ + NADPH  (cytosol)
   Genes: k141_32_158
   Rhea 24284, 24285; KEGG R02291; MetaNetX MNXR96039

3. L-allo-threonine dehydrogenase (ATHRDHr), EC 1.1.1.381
   L-Allo-threonine + NADP+ ⇌ L-2-Amino-3-oxobutanoate + H+ + NADPH  (cytosol)
   Rhea 30055, 30056; KEGG R10851; MetaNetX MNXR96121

4. Homoserine dehydrogenase (NADPH) (HSDy), EC 1.1.1.3
   L-Homoserine + NADP+ ⇌ L-Aspartate 4-semialdehyde + H+ + NADPH  (cytosol)
   Genes: k141_29_79 or k141_32_156
   Rhea 15761, 15762; KEGG R01775; MetaNetX MNXR100734

5. Dihydrodipicolinate synthase (DHDPS)
   L-Aspartate 4-semialdehyde + Pyruvate → 2,3-Dihydrodipicolinate + 2 H2O + H+  (cytosol)
   Genes: k141_22_31
   Rhea 14845, 14846; MetaNetX MNXR125801

6. Dihydrodipicolinate reductase (NADPH) (DHDPRy), EC 1.3.1.26
   2,3-Dihydrodipicolinate + H+ + NADPH → NADP+ + 2,3,4,5-Tetrahydrodipicolinate  (cytosol)
   Genes: k141_22_25
   MetaNetX MNXR134418

7. Tetrahydrodipicolinate succinylase (THDPS), EC 2.3.1.117
   H2O + Succinyl-CoA + 2,3,4,5-Tetrahydrodipicolinate → CoA + N-Succinyl-2-L-amino-6-oxoheptanedioate  (cytosol)
   Genes: k141_37_495
   Rhea 17325, 17326; KEGG R04365; MetaNetX MNXR104806

8. Succinyldiaminopimelate transaminase (SDPTA), EC 2.6.1.17
   2-Oxoglutarate + N-Succinyl-LL-2,6-diaminoheptanedioate ⇌ L-Glutamate + N-Succinyl-2-L-amino-6-oxoheptanedioate  (cytosol)
   Genes: k141_34_135 or k141_34_412 or k141_37_654 or k141_37_708
   Rhea 11960, 11961; KEGG R04475; MetaNetX MNXR104301

9. Homoserine kinase (HSK), EC 2.7.1.39
   ATP + L-Homoserine → ADP + H+ + O-Phospho-L-homoserine  (cytosol)
   Genes: k141_5_1
   Rhea 13985, 13986; KEGG R01771; MetaNetX MNXR100737

10. Threonine synthase (THRS), EC 4.2.3.1
   H2O + O-Phospho-L-homoserine → Phosphate + L-Threonine  (cytosol)
   Genes: k141_34_448
   Rhea 10840, 10841; KEGG R01466; MetaNetX MNXR104846

11. Threonine aldolase (THRA), EC 4.1.2.48, 4.1.2.5
   L-Threonine → Acetaldehyde + Glycine  (cytosol)
   Genes: k141_34_449 or k141_37_432
   Rhea 19625, 19626; KEGG R00751; MetaNetX MNXR104833

12. Phospho-L-threonine phosphatase (periplasmic) (PTHRpp), EC 3.1.3
   H2O + L-Threonine O-3-phosphate → Phosphate + L-Threonine  (periplasm)
   Genes: k141_33_31
   Rhea 30579, 30580; MetaNetX MNXR103332

13. Succinyl-diaminopimelate desuccinylase (SDPDS), EC 3.5.1.18
   H2O + N-Succinyl-LL-2,6-diaminoheptanedioate → LL-2,6-Diaminoheptanedioate + Succinate  (cytosol)
   Genes: k141_37_714
   Rhea 22608, 22609; KEGG R02734; MetaNetX MNXR104300

14. Diaminopimelate epimerase (DAPE), EC 5.1.1.7
   LL-2,6-Diaminoheptanedioate ⇌ Meso-2,6-Diaminoheptanedioate  (cytosol)
   Genes: k141_34_67
   Rhea 15393, 15394; KEGG R02735; MetaNetX MNXR97143

15. Diaminopimelate decarboxylase (DAPDC), EC 4.1.1.20
   Meso-2,6-Diaminoheptanedioate + H+ → CO2 + L-Lysine  (cytosol)
   Genes: k141_29_78
   Rhea 15101, 15102; KEGG R00451; MetaNetX MNXR97141

16. L-allo-Threonine Aldolase (THRA2)
   L-Allo-threonine → Acetaldehyde + Glycine  (cytosol)
   Genes: k141_34_449